iJO1366_curated (dandanvidi/catalytic-rates): Cysteine Metabolism
Organism: Escherichia coli str. K-12 substr. MG1655
13 reactions and 25 genes.

1. alanyl aminopeptidase (cys-gly) (AMPTASECG), EC 3.4.11.2
   Cys-Gly + H2O => L-Cysteine + Glycine  (cytoplasm)
   Genes: pepD [b0237] or pepN [b0932] or pepA [b4260] or pepB [b2523]

2. Cysteine Desulfhydrase (CYSDS), EC 4.1.99.1
   L-Cysteine + H2O => Hydrogen sulfide + Ammonium + Pyruvate  (cytoplasm)
   Genes: tnaA [b3708] or metC [b3008]

3. cysteine synthase (CYSS), EC 2.5.1.47
   O-Acetyl-L-serine + Hydrogen sulfide => Acetate + L-Cysteine + H+  (cytoplasm)
   Genes: cysK [b2414] or cysM [b2421]

4. D-cysteine desulfhydrase (CYSDDS), EC 4.4.1.15
   D-Cysteine + H2O => Hydrogen sulfide + Ammonium + Pyruvate  (cytoplasm)
   Genes: dcyD [b1919]

5. L-cysteine sulfinic acid desulfurase (CYSSADS), EC 4.1.1.12
   3-Sulfino-L-alanine + 2 H+ => L-Alanine + sulfur dioxide  (cytoplasm)
   Genes: csdA [b2810]

6. 3-mercaptopyruvate sulfurtransferase (MCPST), EC 2.8.1.2
   Hydrogen cyanide + Mercaptopyruvate => H+ + Pyruvate + Thiocyanate  (cytoplasm)
   Genes: sseA [b2521]

7. Sulfate adenyltransferase (SADT2), EC 2.7.7.4
   ATP + GTP + H2O + Sulfate => Adenosine 5'-phosphosulfate + GDP + Phosphate + Diphosphate  (cytoplasm)
   Genes: cysN [b2751] and cysD [b2752]

8. adenylyl-sulfate kinase (ADSK), EC 2.7.1.25
   Adenosine 5'-phosphosulfate + ATP => ADP + H+ + 3'-Phosphoadenylyl sulfate  (cytoplasm)
   Genes: cysC [b2750]

9. phosphoadenylyl-sulfate reductase (thioredoxin) (PAPSR), EC 1.8.4.8
   3'-Phosphoadenylyl sulfate + Reduced thioredoxin => 2 H+ + Adenosine 3',5'-bisphosphate + Sulfite + Oxidized thioredoxin  (cytoplasm)
   Genes: (cysH [b2762] and trxC [b2582]) or (cysH [b2762] and trxA [b3781])

10. 3',5'-bisphosphate nucleotidase (BPNT), EC 3.1.3.7
   H2O + Adenosine 3',5'-bisphosphate => AMP + Phosphate  (cytoplasm)
   Genes: cysQ [b4214]

11. sulfite reductase (NADPH2) (SULRi), EC 1.8.1.2
   5 H+ + 3 NADPH + Sulfite => 3 H2O + Hydrogen sulfide + 3 NADP+  (cytoplasm)
   Genes: cysI [b2763] and cysJ [b2764]

12. phosphoadenylyl-sulfate reductase (glutaredoxin) (PAPSR2), EC 1.8.4.8
   glutaredoxin (reduced) + 3'-Phosphoadenylyl sulfate => glutaredoxin (oxidized) + 2 H+ + Adenosine 3',5'-bisphosphate + Sulfite  (cytoplasm)
   Genes: (cysH [b2762] and grxA [b0849]) or (cysH [b2762] and grxB [b1064]) or (cysH [b2762] and grxD [b1654]) or (cysH [b2762] and grxC [b3610])

13. serine O-acetyltransferase (SERAT), EC 2.3.1.30
   Acetyl-CoA + L-Serine <=> O-Acetyl-L-serine + CoA  (cytoplasm)
   Genes: cysE [b3607]

Genes: cysC, pepD, pepN, pepA, pepB, cysQ, dcyD, tnaA, metC, cysK, cysM, csdA, sseA, cysH, trxC, trxA, grxA, grxB, grxD, grxC, cysN, cysD, cysE, cysI, cysJ